One subsystem of NFructModel (HelgeMonsson/MasterThesis), a genome-scale metabolic model of Escherichia coli str. K-12 substr. MG1655: 221 reactions and 186 genes (part 2 of 2).
The model file names no subsystems; reactions are grouped by the subsystem or pathway that their identifiers have in BiGG, VMH, KEGG or MetaCyc, so a group may be only a fragment of its pathway.

107. Tungsten bispterin cofactor synthase
   Adenylated molybdopterin + Tungsten binding cofactor => AMP + Tungsten bispterin cofactor + Copper  (cytosol)
   Genes: moeA [b0827]

108. Tungsten bispterin guanine dinucleotide synthase (single GDP)
   Tungsten bispterin cofactor + GTP + H+ => Tungsten bispterin cofactor mono-guanine dinucleotide + Diphosphate  (cytosol)
   Genes: (mobA [b3857] and mobB [b3856]) or mobA [b3857]

109. Tungsten bispterin guanine dinucleotide synthase
   Tungsten bispterin cofactor mono-guanine dinucleotide + GTP + H+ => Tungsten bispterin cofactor guanine dinucleotide + Diphosphate  (cytosol)
   Genes: (mobA [b3857] and mobB [b3856]) or mobA [b3857]

110. Molybdenum cofactor synthase
   2 H+ + Molybdate + Adenylated molybdopterin => AMP + Copper + H2O + Molybdenum cofactor  (cytosol)
   Genes: moeA [b0827]

111. Molybdopterin cytidine dinucleotide synthase
   CTP + H+ + Molybdenum cofactor => Molybdopterin cytosine dinucleotide + Diphosphate  (cytosol)
   Genes: mocA [b2877]

112. Molybdopterin guanine dinucleotide synthase
   GTP + H+ + Molybdenum cofactor => Molybdopterin guanine dinucleotide + Diphosphate  (cytosol)
   Genes: (mobA [b3857] and mobB [b3856]) or mobA [b3857]

113. Tungsten pterin cofactor synthase
   2 H+ + Adenylated molybdopterin + Tungstate => AMP + Copper + H2O + Tungsten binding cofactor  (cytosol)
   Genes: moeA [b0827]

114. 4-Hydroxy-L-threonine kinase, EC 2.7.1
   4-Hydroxy-L-threonine + ATP => ADP + H+ + O-Phospho-4-hydroxy-L-threonine  (cytosol)
   Genes: thrB [b0003]

115. Acid phosphatase (FMN)
   FMN + H2O => Phosphate + Riboflavin  (periplasm)
   Genes: phoA [b0383]

116. Acyl-carrier protein synthase, EC 2.7.8.7
   Apoprotein + Coenzyme A => Acyl carrier protein + H+ + Adenosine 3',5'-bisphosphate  (cytosol)
   Genes: acpS [b2563] or acpT [b3475]

117. 4-amino-4-deoxychorismate synthase, EC 2.6.1.85
   Chorismate + L-Glutamine => 4-amino-4-deoxychorismate + L-Glutamate  (cytosol)
   Genes: pabB [b1812] and pabA [b3360]

118. 4-aminobenzoate synthase, EC 4.1.3.38
   4-amino-4-deoxychorismate => 4-Aminobenzoate + H+ + Pyruvate  (cytosol)
   Genes: pabC [b1096] or ubiC [b4039]

119. 4-amino-2-methyl-5-phosphomethylpyrimidine synthetase
   5-amino-1-(5-phospho-D-ribosyl)imidazole + H2O + Nicotinamide adenine dinucleotide => 4-Amino-2-methyl-5-phosphomethylpyrimidine + 2 Formate + 3 H+ + Nicotinamide adenine dinucleotide - reduced  (cytosol)
   Genes: thiC [b3994]

120. Phosphomethylpyrimidine kinase, EC 2.7.4.7
   4-Amino-2-methyl-5-phosphomethylpyrimidine + ATP => 2-Methyl-4-amino-5-hydroxymethylpyrimidine diphosphate + ADP  (cytosol)
   Genes: thiD [b2103]

121. 2-Methyl-4-amino-5-hydroxymethylpyrimidine diphosphatase
   2-Methyl-4-amino-5-hydroxymethylpyrimidine diphosphate + H2O => 4-Amino-2-methyl-5-phosphomethylpyrimidine + H+ + Phosphate  (cytosol)
   Genes: cof [b0446] or nudJ [b1134]

122. Aspartate 1-decarboxylase, EC 4.1.1.11, 4.1.1.15
   L-Aspartate + H+ => Beta-Alanine + CO2  (cytosol)
   Genes: panD [b0131]

123. Pantothenate synthase, EC 6.3.2.1
   Beta-Alanine + ATP + (R)-Pantoate => AMP + H+ + (R)-Pantothenate + Diphosphate  (cytosol)
   Genes: panC [b0133]

124. Pantothenate kinase, EC 2.7.1.33
   ATP + (R)-Pantothenate => D-4'-Phosphopantothenate + ADP + H+  (cytosol)
   Genes: coaA [b3974]

125. Phosphopantothenate-cysteine ligase, EC 6.3.2.5
   D-4'-Phosphopantothenate + CTP + L-Cysteine => N-((R)-4-Phosphopantothenoyl)-L-cysteine + CMP + H+ + Diphosphate  (cytosol)
   Genes: dfp [b3639]

126. Phosphopantothenoylcysteine decarboxylase, EC 4.1.1.36
   N-((R)-4-Phosphopantothenoyl)-L-cysteine + H+ => CO2 + Pantetheine 4'-phosphate  (cytosol)
   Genes: dfp [b3639]

127. Pantetheine-phosphate adenylyltransferase, EC 2.7.7.3
   ATP + H+ + Pantetheine 4'-phosphate => Dephospho-CoA + Diphosphate  (cytosol)
   Genes: coaD [b3634]

128. Dephospho-CoA kinase, EC 2.7.1.24
   ATP + Dephospho-CoA => ADP + Coenzyme A + H+  (cytosol)
   Genes: coaE [b0103]

129. Triphosphoribosyl-dephospho-CoA synthase, EC 2.4.2.52
   ATP + Dephospho-CoA => 2'-(5''-triphosphoribosyl)-3'-dephospho-CoA + Adenine  (cytosol)
   Genes: citG [b0613]

130. L-aspartate oxidase
   L-Aspartate + Ubiquinone-8 => H+ + Iminoaspartate + Ubiquinol-8  (cytosol)
   Genes: nadB [b2574]

131. Quinolinate synthase, EC 2.5.1.72
   Dihydroxyacetone phosphate + Iminoaspartate => 2 H2O + Phosphate + Quinolinate  (cytosol)
   Genes: nadA [b0750]

132. Nicotinate-nucleotide diphosphorylase (carboxylating), EC 2.4.2.19
   2 H+ + 5-Phospho-alpha-D-ribose 1-diphosphate + Quinolinate => CO2 + Nicotinate D-ribonucleotide + Diphosphate  (cytosol)
   Genes: nadC [b0109]

133. Nicotinate-nucleotide dimethylbenzimidazole phosphoribosyltransferase, EC 2.4.2.21
   5,6-Dimethylbenzimidazole + Nicotinate D-ribonucleotide => N1-(5-Phospho-alpha-D-ribosyl)-5,6-dimethylbenzimidazole + H+ + Nicotinate  (cytosol)
   Genes: cobT [b1991]

134. Alpha-ribazole 5-phosphate phosphatase, EC 3.1.3.73
   N1-(5-Phospho-alpha-D-ribosyl)-5,6-dimethylbenzimidazole + H2O => Phosphate + N1-(alpha-D-ribosyl)-5,6-dimethylbenzimidazole  (cytosol)
   Genes: cobC [b0638]

135. Adenosylcobalamin 5'-phosphate synthase, EC 2.7.8.26
   Adenosine-GDP-cobinamide + N1-(alpha-D-ribosyl)-5,6-dimethylbenzimidazole => Adenosylcobalamin + GMP + H+  (cytosol)
   Genes: cobS [b1992]

136. Cob(I)alamin adenosyltransferase, EC 2.5.1.17
   ATP + Cob(I)alamin + H+ <=> Adenosylcobalamin + Inorganic triphosphate  (cytosol)
   Genes: btuR [b1270]

137. Cobinamide adenyltransferase, EC 2.5.1.17
   ATP + Cobinamide + H+ <=> Adenosyl cobinamide + Inorganic triphosphate  (cytosol)
   Genes: btuR [b1270]

138. Adenosyl cobinamide kinase, EC 2.7.1.156
   Adenosyl cobinamide + ATP => Adenosyl cobinamide phosphate + ADP + H+  (cytosol)
   Genes: cobU [b1993]

139. Adenosyl cobinamide phosphate guanyltransferase, EC 2.7.7.62
   Adenosyl cobinamide phosphate + GTP + H+ => Adenosine-GDP-cobinamide + Diphosphate  (cytosol)
   Genes: cobU [b1993]

140. Nicotinic acid mononucleotide pyrophosphorylase, EC 6.3.4.21
   ATP + H2O + Nicotinate + 5-Phospho-alpha-D-ribose 1-diphosphate => ADP + Nicotinate D-ribonucleotide + Phosphate + Diphosphate  (cytosol)
   Genes: pncB [b0931]

141. L-aspartate oxidase
   L-Aspartate + Menaquinone 8 => H+ + Iminoaspartate + Menaquinol 8  (cytosol)
   Genes: nadB [b2574]

142. L-aspartate oxidase, EC 1.5.99
   L-Aspartate + Fumarate => H+ + Iminoaspartate + Succinate  (cytosol)
   Genes: nadB [b2574]

143. L-aspartate oxidase, EC 1.4.3.16
   L-Aspartate + O2 => Hydrogen peroxide + H+ + Iminoaspartate  (cytosol)
   Genes: nadB [b2574]

144. Biotin sulfoxide reductase
   D-biotin d-sulfoxide + H+ + Nicotinamide adenine dinucleotide - reduced => Biotin + H2O + Nicotinamide adenine dinucleotide  (cytosol)
   Genes: bisC [b3551]

145. Biotin sulfoxide reductase, EC 1.-.-.-
   D-biotin d-sulfoxide + H+ + Nicotinamide adenine dinucleotide phosphate - reduced => Biotin + H2O + Nicotinamide adenine dinucleotide phosphate  (cytosol)
   Genes: bisC [b3551]

146. Chorismate pyruvate lyase, EC 4.1.3.40
   Chorismate => 4-Hydroxybenzoate + Pyruvate  (cytosol)
   Genes: ubiC [b4039] or pabC [b1096]

147. Cyclic pyranopterin monophosphate synthase, EC 4.1.99.18
   GTP + H2O => Cyclic pyranopterin monophosphate + Diphosphate  (cytosol)
   Genes: moaC [b0783] and moaA [b0781]

148. Carboxy-S-adenosyl-L-methionine synthase
   S-Adenosyl-L-methionine + Prephenate => Carboxy-S-adenosyl-L-methionine + H2O + Phenylpyruvate  (cytosol)
   Genes: cmoA [b1870]

149. 3,4-Dihydroxy-2-butanone-4-phosphate synthase, EC 4.1.99.12
   D-Ribulose 5-phosphate => 3,4-dihydroxy-2-butanone 4-phosphate + Formate + H+  (cytosol)
   Genes: ribB [b3041]

150. Riboflavin synthase, EC 2.5.1.78, 2.5.1.9
   4-(1-D-Ribitylamino)-5-aminouracil + 3,4-dihydroxy-2-butanone 4-phosphate => 6,7-Dimethyl-8-(1-D-ribityl)lumazine + 2 H2O + Phosphate  (cytosol)
   Genes: ribE [b0415]

151. Riboflavin synthase, EC 2.5.1.9
   2 6,7-Dimethyl-8-(1-D-ribityl)lumazine => 4-(1-D-Ribitylamino)-5-aminouracil + Riboflavin  (cytosol)
   Genes: ribC [b1662]

152. Flavin reductase, EC 1.5.1.30, 1.5.1.41
   H+ + Nicotinamide adenine dinucleotide phosphate - reduced + Riboflavin => Nicotinamide adenine dinucleotide phosphate + Reduced riboflavin  (cytosol)
   Genes: fre [b3844] or (cysJ [b2764] and cysI [b2763])

153. Flavin reductase (NAD), EC 1.5.1.36, 1.5.1.41
   H+ + Nicotinamide adenine dinucleotide - reduced + Riboflavin => Nicotinamide adenine dinucleotide + Reduced riboflavin  (cytosol)
   Genes: fre [b3844]

154. Riboflavin kinase, EC 2.7.1.26
   ATP + Riboflavin => ADP + FMN + H+  (cytosol)
   Genes: ribF [b0025]

155. FMN adenylyltransferase, EC 2.7.7.2
   ATP + FMN + H+ => Flavin adenine dinucleotide oxidized + Diphosphate  (cytosol)
   Genes: ribF [b0025]

156. FMN reductase, EC 1.5.1.-, 1.5.1.36, 1.5.1.39
   FMN + H+ + Nicotinamide adenine dinucleotide - reduced => Reduced FMN + Nicotinamide adenine dinucleotide  (cytosol)
   Genes: ssuE [b0937] or fre [b3844]

157. FMN reductase, EC 1.5.1.-, 1.5.1.38, 1.5.1.39
   FMN + H+ + Nicotinamide adenine dinucleotide phosphate - reduced => Reduced FMN + Nicotinamide adenine dinucleotide phosphate  (cytosol)
   Genes: fre [b3844] or ssuE [b0937] or (cysJ [b2764] and cysI [b2763])

158. 2,3-dihydroxybenzoylserine hydrolase
   2,3-dihydroxybenzoylserine + H2O => 2,3-Dihydroxybenzoate + L-Serine  (cytosol)

159. 2,3-dihydro-2,3-dihydroxybenzoate dehydrogenase, EC 1.3.1.28
   2,3-Dihydro-2,3-dihydroxybenzoate + Nicotinamide adenine dinucleotide <=> 2,3-Dihydroxybenzoate + H+ + Nicotinamide adenine dinucleotide - reduced  (cytosol)
   Genes: entA [b0596]

160. 2,3-dihydroxybenzoate adenylate synthase, EC 2.7.7.58
   2,3-Dihydroxybenzoate + ATP + H+ => (2,3-Dihydroxybenzoyl)adenylate + Diphosphate  (cytosol)
   Genes: entE [b0594]

161. Enterochelin synthase
   3 (2,3-Dihydroxybenzoyl)adenylate + 3 L-seryl-AMP => 6 AMP + Enterochelin + 9 H+  (cytosol)
   Genes: entD [b0583]

162. (L-seryl)adenylate synthase
   ATP + H+ + L-Serine <=> Diphosphate + L-seryl-AMP  (cytosol)
   Genes: entF [b0586]

163. 1-Deoxy-D-xylulose kinase, EC 2.7.1
   ATP + 1-deoxy-D-xylulose => ADP + 1-deoxy-D-xylulose 5-phosphate + H+  (cytosol)
   Genes: xylB [b3564]

164. Erythrose 4-phosphate dehydrogenase, EC 1.2.1.72
   D-Erythrose 4-phosphate + H2O + Nicotinamide adenine dinucleotide <=> 4-Phospho-D-erythronate + 2 H+ + Nicotinamide adenine dinucleotide - reduced  (cytosol)
   Genes: epd [b2927] or gapA [b1779]

165. Erythronate 4-phosphate (4per) dehydrogenase, EC 1.1.1.290
   4-Phospho-D-erythronate + Nicotinamide adenine dinucleotide <=> H+ + Nicotinamide adenine dinucleotide - reduced + 2-Oxo-3-hydroxy-4-phosphobutanoate  (cytosol)
   Genes: pdxB [b2320]

166. FAD reductase, EC 1.5.1.36, 1.5.1.37, 1.5.1.45
   Flavin adenine dinucleotide oxidized + H+ + Nicotinamide adenine dinucleotide - reduced => Flavin adenine dinucleotide reduced + Nicotinamide adenine dinucleotide  (cytosol)
   Genes: fre [b3844]

167. FAD reductase, EC 1.5.1.30, 1.5.1.45
   Flavin adenine dinucleotide oxidized + H+ + Nicotinamide adenine dinucleotide phosphate - reduced => Flavin adenine dinucleotide reduced + Nicotinamide adenine dinucleotide phosphate  (cytosol)
   Genes: cysJ [b2764] and cysI [b2763]

168. GDP diphosphokinase, EC 2.7.6.5
   ATP + GDP => AMP + H+ + Guanosine 3',5'-bis(diphosphate)  (cytosol)
   Genes: relA [b2784] or spoT [b3650]

169. Guanosine-3',5'-bis(diphosphate) 3'-diphosphatase, EC 3.1.7.2
   H2O + Guanosine 3',5'-bis(diphosphate) => GDP + Diphosphate  (cytosol)
   Genes: spoT [b3650]

170. Glutathione hydralase (periplasmic), EC 3.4.19, 3.4.19.13
   Reduced glutathione + H2O => Cys Gly + L-Glutamate  (periplasm)
   Genes: ggt [b3447]

171. GTP cyclohydrolase I, EC 3.5.4.16
   GTP + H2O => 2-Amino-4-hydroxy-6-(erythro-1,2,3-trihydroxypropyl)dihydropteridine triphosphate + Formate + H+  (cytosol)
   Genes: folE [b2153]

172. 6-carboxy-5,6,7,8-tetrahydropterin synthase, EC 4.1.2.50
   2-Amino-4-hydroxy-6-(erythro-1,2,3-trihydroxypropyl)dihydropteridine triphosphate + H2O => Acetaldehyde + 6-carboxy-5,6,7,8-tetrahydropterin + H+ + Inorganic triphosphate  (cytosol)
   Genes: queD [b2765]

173. 7-deaza-7-carboxyguanine synthase, EC 4.3.99.3
   6-carboxy-5,6,7,8-tetrahydropterin + H+ => 7-deaza-7-carboxyguanine + Ammonium  (cytosol)

174. 7-cyano-7-carbaguanine synthase, EC 6.3.4.20
   ATP + 7-deaza-7-carboxyguanine + Ammonium => ADP + H2O + H+ + Phosphate + 7-cyano-7-carbaguanine  (cytosol)
   Genes: queC [b0444]

175. 7-cyano-7-deazaguanine reductase, EC 1.7.1.13
   3 H+ + 2 Nicotinamide adenine dinucleotide phosphate - reduced + 7-cyano-7-carbaguanine => 2 Nicotinamide adenine dinucleotide phosphate + 7-aminomethyl-7-deazaguanine  (cytosol)
   Genes: queF [b2794]

176. Dihydroneopterin triphosphate 2'-epimerase, EC 5.1.99.
   2-Amino-4-hydroxy-6-(erythro-1,2,3-trihydroxypropyl)dihydropteridine triphosphate <=> Dihydromonapterin-triphosphate  (cytosol)
   Genes: folX [b2303]

177. Dihydroneopterin triphosphate pyrophosphatase, EC 3.6.1.67
   2-Amino-4-hydroxy-6-(erythro-1,2,3-trihydroxypropyl)dihydropteridine triphosphate + H2O => Dihydroneopterin monophosphate + H+ + Diphosphate  (cytosol)
   Genes: nudB [b1865] or mutT [b0099]

178. Dihydroneopterin monophosphate dephosphorylase, EC 3.6.1, 3.6.1.-
   Dihydroneopterin monophosphate + H2O => Dihydroneopterin + Phosphate  (cytosol)

179. Dihydroneopterin aldolase reversible, EC 4.1.2.25
   Dihydroneopterin <=> 6-hydroxymethyl dihydropterin + Glycolaldehyde  (cytosol)
   Genes: folB [b3058]

180. 6-hydroxymethyl-dihydropterin pyrophosphokinase, EC 2.7.6.3
   6-hydroxymethyl dihydropterin + ATP => 6-hydroxymethyl-dihydropterin pyrophosphate + AMP + H+  (cytosol)
   Genes: folK [b0142]

181. Dihydroneopterin epimerase
   Dihydroneopterin <=> Dihydromonapterin  (cytosol)
   Genes: folB [b3058]

182. Dihydromonapterin reductase
   Dihydromonapterin + H+ + Nicotinamide adenine dinucleotide phosphate - reduced => Nicotinamide adenine dinucleotide phosphate + Tetrahydromonapterin  (cytosol)
   Genes: folM [b1606]

183. GTP cyclohydrolase II (25drapp), EC 3.5.4.25
   GTP + 3 H2O => 2,5-Diamino-6-(ribosylamino)-4-(3H)-pyrimidinone 5'-phosphate + Formate + 2 H+ + Diphosphate  (cytosol)
   Genes: ribA [b1277]

184. Diaminohydroxyphosphoribosylaminopryrimidine deaminase (25drapp), EC 3.5.4.26
   2,5-Diamino-6-(ribosylamino)-4-(3H)-pyrimidinone 5'-phosphate + H2O + H+ => 5-Amino-6-(5'-phosphoribosylamino)uracil + Ammonium  (cytosol)
   Genes: ribD [b0414]

185. 5-amino-6-(5-phosphoribosylamino)uracil reductase, EC 1.1.1.193
   5-Amino-6-(5'-phosphoribosylamino)uracil + H+ + Nicotinamide adenine dinucleotide phosphate - reduced => 5-Amino-6-(5'-phosphoribitylamino)uracil + Nicotinamide adenine dinucleotide phosphate  (cytosol)
   Genes: ribD [b0414]

186. Pyrimidine phosphatase, EC 3.1.3.-, 3.1.3.104
   5-Amino-6-(5'-phosphoribitylamino)uracil + H2O => 4-(1-D-Ribitylamino)-5-aminouracil + Phosphate  (cytosol)
   Genes: ybjI [b0844] or yigB [b3812]

187. GTP diphosphokinase, EC 2.7.6.5
   ATP + GTP => AMP + Guanosine 3'-diphosphate 5'-triphosphate + H+  (cytosol)
   Genes: relA [b2784]

188. Guanosine 3'-diphosphate 5'-triphosphate 3'-diphosphatase, EC 3.1.7.2
   Guanosine 3'-diphosphate 5'-triphosphate + H2O => GTP + Diphosphate  (cytosol)
   Genes: spoT [b3650]

189. Guanosine-5'-triphosphate,3'-diphosphate diphosphatase, EC 3.6.1.11, 3.6.1.40
   Guanosine 3'-diphosphate 5'-triphosphate + H2O => H+ + Phosphate + Guanosine 3',5'-bis(diphosphate)  (cytosol)
   Genes: gpp [b3779]

190. Hydroxyethylthiazole kinase, EC 2.7.1.50
   4-Methyl-5-(2-hydroxyethyl)-thiazole + ATP => 4-Methyl-5-(2-phosphoethyl)-thiazole + ADP + H+  (cytosol)
   Genes: thiM [b2104]

191. Hydroxymethylpyrimidine kinase (ATP), EC 2.7.1.49
   4-Amino-5-hydroxymethyl-2-methylpyrimidine + ATP => 4-Amino-2-methyl-5-phosphomethylpyrimidine + ADP + H+  (cytosol)
   Genes: thiD [b2103] or pdxK [b2418]

192. Isochorismate synthase, EC 5.4.4.2
   Chorismate => Isochorismate  (cytosol)
   Genes: entC [b0593]

193. Isochorismate synthase, EC 5.4.4.2
   Chorismate <=> Isochorismate  (cytosol)
   Genes: menF [b2265]

194. Isochorismatase, EC 3.3.2.1
   H2O + Isochorismate => 2,3-Dihydro-2,3-dihydroxybenzoate + Pyruvate  (cytosol)
   Genes: entB [b0595]

195. Lipoate-ATP adenylate transferase, EC 2.7.7.63, 6.3.1.20
   ATP + Lipoate => Lipoyl-AMP + Diphosphate  (cytosol)
   Genes: lplA [b4386]

196. Lipoyl-adenylate protein ligase
   Lipoyl-AMP => AMP + Lipoate (protein bound)  (cytosol)
   Genes: lplA [b4386]

197. Lipoyl(octanoyl) transferase
   H+ + Octanoyl-ACP (n-C8:0ACP) => Acyl carrier protein + Octanoate (protein bound)  (cytosol)
   Genes: lipB [b0630]

198. Malonyl-CoA methyltransferase
   S-Adenosyl-L-methionine + Malonyl CoA => S-Adenosyl-L-homocysteine + Malonyl-CoA methyl ester  (cytosol)
   Genes: bioC [b0777]

199. 3-Oxo-glutaryl-[ACP] methyl ester synthase
   H+ + Malonyl-[acyl-carrier protein] + Malonyl-CoA methyl ester => CO2 + Coenzyme A + 3-Oxo-glutaryl-[acyl-carrier protein] methyl ester  (cytosol)
   Genes: fabH [b1091]

200. 3-Oxo-glutaryl-[ACP] methyl ester reductase
   H+ + Nicotinamide adenine dinucleotide phosphate - reduced + 3-Oxo-glutaryl-[acyl-carrier protein] methyl ester => 3-Hydroxyglutaryl-[acyl-carrier protein] methyl ester + Nicotinamide adenine dinucleotide phosphate  (cytosol)
   Genes: fabG [b1093]

201. 3-Oxo-glutaryl-[ACP] methyl ester dehydratase, EC 4.2.1.59
   3-Hydroxyglutaryl-[acyl-carrier protein] methyl ester => Enoylglutaryl-[acyl-carrier protein] methyl ester + H2O  (cytosol)
   Genes: fabZ [b0180]

202. Enoylglutaryl-[ACP] methyl ester reductase, EC 1.3.1.10
   Enoylglutaryl-[acyl-carrier protein] methyl ester + H+ + Nicotinamide adenine dinucleotide phosphate - reduced => Glutaryl-[acyl-carrier protein] methyl ester + Nicotinamide adenine dinucleotide phosphate  (cytosol)
   Genes: fabI [b1288]

203. 3-Oxo-pimeloyl-[ACP] methyl ester synthase
   Glutaryl-[acyl-carrier protein] methyl ester + H+ + Malonyl-[acyl-carrier protein] => Acyl carrier protein + CO2 + 3-Oxo-pimeloyl-[acyl-carrier protein] methyl ester  (cytosol)
   Genes: fabB [b2323]

204. 3-Oxo-pimeloyl-[ACP] methyl ester reductase
   H+ + Nicotinamide adenine dinucleotide phosphate - reduced + 3-Oxo-pimeloyl-[acyl-carrier protein] methyl ester => 3-Hydroxypimeloyl-[acyl-carrier protein] methyl ester + Nicotinamide adenine dinucleotide phosphate  (cytosol)
   Genes: fabG [b1093]

205. 3-Oxo-pimeloyl-[ACP] methyl ester dehydratase, EC 4.2.1.59
   3-Hydroxypimeloyl-[acyl-carrier protein] methyl ester => Enoylpimeloyl-[acyl-carrier protein] methyl ester + H2O  (cytosol)
   Genes: fabZ [b0180]

206. Enoylpimeloyl-[ACP] methyl ester reductase, EC 1.3.1.10
   Enoylpimeloyl-[acyl-carrier protein] methyl ester + H+ + Nicotinamide adenine dinucleotide phosphate - reduced => Nicotinamide adenine dinucleotide phosphate + Pimeloyl-[acyl-carrier protein] methyl ester  (cytosol)
   Genes: fabI [b1288]

207. Pimeloyl-[ACP] methyl ester esterase, EC 3.1.1.85
   H2O + Pimeloyl-[acyl-carrier protein] methyl ester => Methanol + Pimeloyl-[acyl-carrier protein]  (cytosol)
   Genes: bioH [b3412]

208. 3-methyl-2-oxobutanoate hydroxymethyltransferase, EC 2.1.2.11
   3-Methyl-2-oxobutanoate + H2O + 5,10-Methylenetetrahydrofolate => 2-Dehydropantoate + 5,6,7,8-Tetrahydrofolate  (cytosol)
   Genes: panB [b0134]

209. 2-dehydropantoate 2-reductase, EC 1.1.1.169
   2-Dehydropantoate + H+ + Nicotinamide adenine dinucleotide phosphate - reduced => Nicotinamide adenine dinucleotide phosphate + (R)-Pantoate  (cytosol)
   Genes: panE [b0425] or ilvC [b3774]

210. NAD diphosphatase, EC 3.6.1.22, 3.6.1.9
   H2O + Nicotinamide adenine dinucleotide => AMP + 2 H+ + NMN  (cytosol)
   Genes: nudC [b3996] or ligA [b2411]

211. Nicotinamide-nucleotide adenylyltransferase, EC 2.7.7.1, 2.7.7.18
   ATP + H+ + NMN => Nicotinamide adenine dinucleotide + Diphosphate  (cytosol)
   Genes: nadR [b4390] or nadD [b0639]

212. Nicotinamide-nucleotide amidase, EC 3.5.1.42
   H2O + NMN => Ammonium + Nicotinate D-ribonucleotide  (cytosol)
   Genes: pncC [b2700]

213. NMN nucleosidase, EC 3.2.2.14
   H2O + NMN => H+ + Nicotinamide + Alpha-D-Ribose 5-phosphate  (cytosol)

214. Nicotinamidase, EC 3.5.1.19
   H2O + Nicotinamide => Nicotinate + Ammonium  (cytosol)
   Genes: pncA [b1768]

215. NAD kinase, EC 2.7.1.23
   ATP + Nicotinamide adenine dinucleotide => ADP + H+ + Nicotinamide adenine dinucleotide phosphate  (cytosol)
   Genes: nadK [b2615]

216. NAD nucleosidase, EC 3.2.2.5, 3.2.2.6, 3.5.1.-
   H2O + Nicotinamide adenine dinucleotide => ADPribose + H+ + Nicotinamide  (cytosol)

217. NADP phosphatase, EC 3.1.3.-, 3.1.3.1, 3.1.3.2
   H2O + Nicotinamide adenine dinucleotide phosphate => Nicotinamide adenine dinucleotide + Phosphate  (cytosol)

218. NAD synthase (nh3), EC 6.3.1.5, 6.3.5.1
   ATP + Deamino-NAD+ + Ammonium => AMP + H+ + Nicotinamide adenine dinucleotide + Diphosphate  (cytosol)
   Genes: nadE [b1740]

219. Octanoate non-lipoylated apo domain ligase
   ATP + H+ + Octanoate (n-C8:0) => AMP + Octanoate (protein bound) + Diphosphate  (cytosol)
   Genes: lplA [b4386]

220. Thiamine kinase, EC 2.7.1.89
   ATP + Thiamin => ADP + H+ + Thiamin monophosphate  (cytosol)
   Genes: thiK [b1106]

221. Tyrosine lyase, EC 4.1.99.19
   S-Adenosyl-L-methionine + Nicotinamide adenine dinucleotide phosphate - reduced + L-Tyrosine => P-Cresol + 5'-Deoxyadenosine + Dehydroglycine + H+ + L-Methionine + Nicotinamide adenine dinucleotide phosphate  (cytosol)
   Genes: thiG [b3991]

Subsystem: Cofactor and Prosthetic Group Biosynthesis